# Biosynthesis of cofactors - Fopius arisanus
KEGG pathway fas01240
Organism: Fopius arisanus (Eukaryotes > Animals > Insects > Hymenoptera)
The steps and any description are KEGG's general ones. This genome's genes are matched to them by orthology.
Class: Pathway map

[Adenine ribonucleotide biosynthesis, IMP => ADP,ATP (module M00049, complete in this genome)]
1) IMP => N6-(1,2-Dicarboxyethyl)-AMP. GTP + IMP + L-Aspartate <=> GDP + Orthophosphate + N6-(1,2-Dicarboxyethyl)-AMP (R01135, EC 6.3.4.4). Catalysed by adenylosuccinate synthase: AdSS (105265968).
2) N6-(1,2-Dicarboxyethyl)-AMP => AMP. N6-(1,2-Dicarboxyethyl)-AMP <=> Fumarate + AMP (R01083, EC 4.3.2.2). Catalysed by adenylosuccinate lyase: Adsl (105269692).
3) AMP => ADP. ATP + AMP <=> 2 ADP (R00127, EC 2.7.4.3). Catalysed by adenylate kinase: 105264838, Ak2 (105267151), 105268939, Ak1 (105269164); adenylate kinase: Ak6 (105263821). Alternatively: Nucleoside triphosphate + AMP <=> NDP + ADP (R00333, EC 2.7.4.10). Catalysed by nucleoside-triphosphate--adenylate kinase: Ak3 (105270995).
4) ADP => ATP. ATP + NDP <=> ADP + Nucleoside triphosphate (R00331, EC 2.7.4.6). Catalysed by nucleoside-diphosphate kinase: nmdyn-D7 (105270395), 105273394, awd (105273476).

[Pyrimidine ribonucleotide biosynthesis, UMP => UDP/UTP,CDP/CTP (module M00052, complete in this genome)]
1) UMP <=> UDP. ATP + UMP <=> ADP + UDP (R00158, EC 2.7.4.14). Catalysed by UMP-CMP kinase: Dak1 (105264002).
2) UDP <=> UTP. ATP + UDP <=> ADP + UTP (R00156, EC 2.7.4.6). Catalysed by nucleoside-diphosphate kinase: nmdyn-D7, 105273394, awd.
3) UTP => CTP. ATP + UTP + Ammonia <=> ADP + Orthophosphate + CTP (R00571, EC 6.3.4.2). Catalysed by CTP synthase: Ctps (105265882). Alternatively: ATP + UTP + L-Glutamine + H2O <=> ADP + Orthophosphate + CTP + L-Glutamate (R00573, EC 6.3.4.2). Catalysed by CTP synthase: Ctps.
4) CTP <=> CDP. ATP + CDP <=> ADP + CTP (R00570, EC 2.7.4.6). Catalysed by nucleoside-diphosphate kinase: nmdyn-D7, 105273394, awd.

[C1-unit interconversion, eukaryotes (module M00141, complete in this genome)]
1) Tetrahydrofolate => 5,10-Methylenetetrahydrofolate. 5,10-Methylenetetrahydrofolate + Glycine + H2O <=> Tetrahydrofolate + L-Serine (R00945, EC 2.1.2.1). Catalysed by glycine hydroxymethyltransferase: Shmt (105267594).
2) 5,10-Methylenetetrahydrofolate <=> 5,10-Methenyltetrahydrofolate. 5,10-Methylenetetrahydrofolate + NADP+ <=> 5,10-Methenyltetrahydrofolate + NADPH (R01220, EC 1.5.1.5). Catalysed by methylenetetrahydrofolate dehydrogenase (NADP+) / methenyltetrahydrofolate cyclohydrolase / formyltetrahydrofolate synthetase: pug (105269130). Alternatively: 5,10-Methylenetetrahydrofolate + NAD+ <=> 5,10-Methenyltetrahydrofolate + NADH (R01218, EC 1.5.1.15). Catalysed by methylenetetrahydrofolate dehydrogenase(NAD+) / 5,10-methenyltetrahydrofolate cyclohydrolase: Nmdmc (105272024).
3) 5,10-Methenyltetrahydrofolate <=> 10-Formyltetrahydrofolate. 5,10-Methenyltetrahydrofolate + H2O <=> 10-Formyltetrahydrofolate + H+ (R01655, EC 3.5.4.9). Catalysed by methylenetetrahydrofolate dehydrogenase (NADP+) / methenyltetrahydrofolate cyclohydrolase / formyltetrahydrofolate synthetase: pug; methylenetetrahydrofolate dehydrogenase(NAD+) / 5,10-methenyltetrahydrofolate cyclohydrolase: Nmdmc.
4) 10-Formyltetrahydrofolate => Tetrahydrofolate. Tetrahydrofolate + Formate + ATP <=> ADP + Orthophosphate + 10-Formyltetrahydrofolate (R00943, EC 6.3.4.3). Catalysed by methylenetetrahydrofolate dehydrogenase (NADP+) / methenyltetrahydrofolate cyclohydrolase / formyltetrahydrofolate synthetase: pug.

[Coenzyme A biosynthesis, pantothenate => CoA (module M00120, complete in this genome)]
1) Pantothenate => D-4'-Phosphopantothenate. ATP + Pantothenate <=> ADP + D-4'-Phosphopantothenate (R03018, EC 2.7.1.33). Catalysed by type II pantothenate kinase: fbl (105271472).
2) D-4'-Phosphopantothenate => (R)-4'-Phosphopantothenoyl-L-cysteine. ATP + D-4'-Phosphopantothenate + L-Cysteine <=> AMP + Diphosphate + (R)-4'-Phosphopantothenoyl-L-cysteine (R04230, EC 6.3.2.51). Catalysed by phosphopantothenate---cysteine ligase (ATP): Ppcs (105268192).
3) (R)-4'-Phosphopantothenoyl-L-cysteine => Pantetheine 4'-phosphate. (R)-4'-Phosphopantothenoyl-L-cysteine <=> Pantetheine 4'-phosphate + CO2 (R03269, EC 4.1.1.36). Catalysed by phosphopantothenoylcysteine decarboxylase: Ppcdc (105269110).
4) Pantetheine 4'-phosphate => Dephospho-CoA. ATP + Pantetheine 4'-phosphate <=> Diphosphate + Dephospho-CoA (R03035, EC 2.7.7.3). Catalysed by phosphopantetheine adenylyltransferase / dephospho-CoA kinase: Ppat-Dpck (105270006).
5) Dephospho-CoA => CoA. ATP + Dephospho-CoA <=> ADP + CoA (R00130, EC 2.7.1.24). Catalysed by phosphopantetheine adenylyltransferase / dephospho-CoA kinase: Ppat-Dpck.

[Molybdenum cofactor biosynthesis, GTP => molybdenum cofactor (module M00880, complete in this genome)]
1) GTP => (8S)-3',8-Cyclo-7,8-dihydroguanosine 5'-triphosphate. GTP + S-Adenosyl-L-methionine + Reduced acceptor <=> (8S)-3',8-Cyclo-7,8-dihydroguanosine 5'-triphosphate + 5'-Deoxyadenosine + L-Methionine + Acceptor (R09394, EC 4.1.99.22). Catalysed by GTP 3',8-cyclase / cyclic pyranopterin monophosphate synthase: Mocs1 (105273714).
2) (8S)-3',8-Cyclo-7,8-dihydroguanosine 5'-triphosphate => Precursor Z. (8S)-3',8-Cyclo-7,8-dihydroguanosine 5'-triphosphate + H2O <=> Precursor Z + Diphosphate (R11372, EC 4.6.1.17). Catalysed by GTP 3',8-cyclase / cyclic pyranopterin monophosphate synthase: Mocs1.
3) Precursor Z => Molybdopterin. Precursor Z + 2 Thiocarboxy-[sulfur-carrier protein] <=> Molybdopterin + 2 Sulfur-carrier protein (R09395, EC 2.8.1.12). Catalysed by molybdopterin synthase catalytic subunit: Mocs2B (105268652).
4) Molybdopterin => Adenylated molybdopterin. ATP + Molybdopterin <=> Diphosphate + Adenylated molybdopterin (R09726, EC 2.7.7.75). Catalysed by gephyrin: cin (105264104).
5) Adenylated molybdopterin => Molybdoenzyme molybdenum cofactor. Adenylated molybdopterin + Molybdate <=> Molybdoenzyme molybdenum cofactor + AMP + H2O (R09735, EC 2.10.1.1). Catalysed by gephyrin: cin.

[Lipoic acid biosynthesis, animals and bacteria, octanoyl-ACP => dihydrolipoyl-H => dihydrolipoyl-E2 (module M00883, complete in this genome)]
1) Octanoyl-[acp] => [Glycine cleavage system H]-N6-octanoyl-L-lysine. Octanoyl-[acp] + Glycine cleavage system H <=> [Glycine cleavage system H]-N6-octanoyl-L-lysine + Acyl-carrier protein (R12428, EC 2.3.1.181). Catalysed by lipoyl(octanoyl) transferase 2: Lipt2 (105271958).
2) [Glycine cleavage system H]-N6-octanoyl-L-lysine => Dihydrolipoylprotein. [Glycine cleavage system H]-N6-octanoyl-L-lysine + [Fe-S] cluster scaffold protein carrying a [4Fe-4S]2+ cluster + 2 S-Adenosyl-L-methionine + 2 Reduced [2Fe-2S] ferredoxin + 8 H+ <=> Dihydrolipoylprotein + [Fe-S] cluster scaffold protein + 2 Hydrogen sulfide + 4 Fe2+ + 2 L-Methionine + 2 5'-Deoxyadenosine + 2 Oxidized [2Fe-2S] ferredoxin (R12424, EC 2.8.1.8). Catalysed by lipoyl synthase: Las (105271491).
3) Dihydrolipoylprotein => Enzyme N6-(dihydrolipoyl)lysine. Dihydrolipoylprotein + Lipoyl-carrier protein E2 <=> Glycine cleavage system H + Enzyme N6-(dihydrolipoyl)lysine (R12432, EC 2.3.1.204). Catalysed by lipoyltransferase 1: Lipt1 (105270576).

[Glutathione biosynthesis, glutamate => glutathione (module M00118, complete in this genome)]
1) L-Glutamate => gamma-L-Glutamyl-L-cysteine. ATP + L-Glutamate + L-Cysteine <=> ADP + Orthophosphate + gamma-L-Glutamyl-L-cysteine (R00894, EC 6.3.2.2). Catalysed by glutamate---cysteine ligase catalytic subunit: Gclc (105263462); glutamate---cysteine ligase regulatory subunit: Gclm (105267774).
2) gamma-L-Glutamyl-L-cysteine => Glutathione. ATP + gamma-L-Glutamyl-L-cysteine + Glycine <=> ADP + Orthophosphate + Glutathione (R00497, EC 6.3.2.3). Catalysed by glutathione synthase: 105263274, 105274275.

[Heme biosynthesis, plants and bacteria, glutamate => heme (module M00121, partly present)]
1) L-Glutamate => L-Glutamyl-tRNA(Glu). tRNA(Glu) + L-Glutamate + ATP <=> L-Glutamyl-tRNA(Glu) + Diphosphate + AMP (R05578, EC 6.1.1.17). Catalysed by glutamyl-tRNA synthetase: GluRS-m (105270159); bifunctional glutamyl/prolyl-tRNA synthetase: GluProRS (105268372).
2) L-Glutamyl-tRNA(Glu) => (S)-4-Amino-5-oxopentanoate. Reaction R04109. No gene is listed for this step.
3) (S)-4-Amino-5-oxopentanoate => 5-Aminolevulinate. Reaction R02272. No gene is listed for this step.
4) 5-Aminolevulinate => Porphobilinogen. Reaction R00036. No gene is listed for this step.
5) Porphobilinogen => Hydroxymethylbilane. 4 Porphobilinogen + H2O <=> Hydroxymethylbilane + 4 Ammonia (R00084, EC 2.5.1.61). Catalysed by hydroxymethylbilane synthase: l(3)02640 (105268919).
6) Hydroxymethylbilane => Uroporphyrinogen III. Hydroxymethylbilane <=> Uroporphyrinogen III + H2O (R03165, EC 4.2.1.75). Catalysed by uroporphyrinogen-III synthase: Uros1 (105273592).
7) Uroporphyrinogen III => Coproporphyrinogen III. Uroporphyrinogen III <=> Coproporphyrinogen III + 4 CO2 (R03197, EC 4.1.1.37). Catalysed by uroporphyrinogen decarboxylase: Urod (105264240).
8) Coproporphyrinogen III => Protoporphyrinogen IX. Coproporphyrinogen III + Oxygen <=> Protoporphyrinogen IX + 2 CO2 + 2 H2O (R03220, EC 1.3.3.3). Catalysed by coproporphyrinogen III oxidase: Coprox (105268580).
9) Protoporphyrinogen IX => Protoporphyrin. Protoporphyrinogen IX + 3 Oxygen <=> Protoporphyrin + 3 Hydrogen peroxide (R03222, EC 1.3.3.4). Catalysed by protoporphyrinogen/coproporphyrinogen III oxidase: Ppox (105266585).
10) Protoporphyrin => Heme. Protoporphyrin + Fe2+ <=> Heme + 2 H+ (R00310, EC 4.98.1.1). Catalysed by protoporphyrin/coproporphyrin ferrochelatase: FeCH (105263940).

[Ubiquinone biosynthesis, eukaryotes, 4-hydroxybenzoate + polyprenyl-PP => ubiquinone (module M00128, partly present)]
1) 4-Hydroxybenzoate + all-trans-Polyprenyl diphosphate => 4-Hydroxy-3-polyprenylbenzoate. all-trans-Polyprenyl diphosphate + 4-Hydroxybenzoate <=> 4-Hydroxy-3-polyprenylbenzoate + Diphosphate (R05000, EC 2.5.1.39). Catalysed by 4-hydroxybenzoate polyprenyltransferase: Coq2 (105264003).
2) 4-Hydroxy-3-polyprenylbenzoate => 3,4-Dihydroxy-5-polyprenylbenzoate. 4-Hydroxy-3-polyprenylbenzoate + 2 Reduced [2Fe-2S] ferredoxin + Oxygen + 2 H+ <=> 3,4-Dihydroxy-5-polyprenylbenzoate + 2 Oxidized [2Fe-2S] ferredoxin + H2O (R08770, EC 1.14.15.45). Catalysed by 4-hydroxy-3-polyprenylbenzoate 5-hydroxylase / 2-methoxy-6-polyprenylphenol 4-hydroxylase: Coq6 (105272091).
3) 3,4-Dihydroxy-5-polyprenylbenzoate => 3-Methoxy-4-hydroxy-5-polyprenylbenzoate. 3,4-Dihydroxy-5-polyprenylbenzoate + S-Adenosyl-L-methionine <=> 3-Methoxy-4-hydroxy-5-polyprenylbenzoate + S-Adenosyl-L-homocysteine (R08771, EC 2.1.1.114). Catalysed by polyprenyldihydroxybenzoate methyltransferase / 3-demethylubiquinol 3-O-methyltransferase: Coq3 (105267509).
4) 3-Methoxy-4-hydroxy-5-polyprenylbenzoate => 2-Polyprenyl-6-methoxyphenol. 3-Methoxy-4-hydroxy-5-polyprenylbenzoate <=> 2-Polyprenyl-6-methoxyphenol + CO2 (R08772, EC 4.1.1.130). Catalysed by 4-hydroxy-3-methoxy-5-polyprenylbenzoate decarboxylase: Coq4 (105264232).
5) 2-Polyprenyl-6-methoxyphenol => 2-Methoxy-6-all-trans-polyprenyl-1,4-benzoquinol. 2-Polyprenyl-6-methoxyphenol + 2 Reduced [2Fe-2S] ferredoxin + Oxygen + 2 H+ <=> 2-Methoxy-6-all-trans-polyprenyl-1,4-benzoquinol + 2 Oxidized [2Fe-2S] ferredoxin + H2O (R13426, EC 1.14.15.46). Catalysed by 4-hydroxy-3-polyprenylbenzoate 5-hydroxylase / 2-methoxy-6-polyprenylphenol 4-hydroxylase: Coq6.
6) 2-Methoxy-6-all-trans-polyprenyl-1,4-benzoquinol => 5-Methoxy-2-methyl-3-(all-trans-polyprenyl)benzene-1,4-diol. S-Adenosyl-L-methionine + 2-Methoxy-6-all-trans-polyprenyl-1,4-benzoquinol <=> S-Adenosyl-L-homocysteine + 5-Methoxy-2-methyl-3-(all-trans-polyprenyl)benzene-1,4-diol (R09737, EC 2.1.1.201). Catalysed by 2-methoxy-6-polyprenyl-1,4-benzoquinol methylase: Coq5 (105274228).
7) 5-Methoxy-2-methyl-3-(all-trans-polyprenyl)benzene-1,4-diol => 2-Polyprenyl-3-methyl-6-methoxy-1,4-benzoquinone. Reaction R13456. No gene is listed for this step.
8) 2-Polyprenyl-3-methyl-6-methoxy-1,4-benzoquinone => 2-Polyprenyl-3-methyl-5-hydroxy-6-methoxy-1,4-benzoquinone. Reaction R13408. No gene is listed for this step.
9) 2-Polyprenyl-3-methyl-5-hydroxy-6-methoxy-1,4-benzoquinone => Ubiquinone. 2-Polyprenyl-3-methyl-5-hydroxy-6-methoxy-1,4-benzoquinone + S-Adenosyl-L-methionine <=> Ubiquinone + S-Adenosyl-L-homocysteine (R08781, EC 2.1.1.64). Catalysed by polyprenyldihydroxybenzoate methyltransferase / 3-demethylubiquinol 3-O-methyltransferase: Coq3.

[Ascorbate biosynthesis, animals, glucose-1P => ascorbate (module M00129, partly present)]
1) D-Glucose 1-phosphate => UDP-glucose. UTP + D-Glucose 1-phosphate <=> Diphosphate + UDP-glucose (R00289, EC 2.7.7.9). Catalysed by UTP--glucose-1-phosphate uridylyltransferase: UGP (105265002).
2) UDP-glucose => UDP-glucuronate. UDP-glucose + H2O + 2 NAD+ <=> UDP-glucuronate + 2 NADH + 2 H+ (R00286, EC 1.1.1.22). Catalysed by UDPglucose 6-dehydrogenase: sgl (105271385).
3) UDP-glucuronate => beta-D-Glucuronoside. UDP-glucuronate + ROH <=> UDP + beta-D-Glucuronoside (R01383, EC 2.4.1.17). Catalysed by glucuronosyltransferase: 105262832, 105263035, 105263036, 105263037, 105263958, 105265614, 105266547, 105270476, 105273853.
4) beta-D-Glucuronoside => D-Glucuronate. H2O + beta-D-Glucuronoside <=> D-Glucuronate + Alcohol (R01478, EC 3.2.1.31). Catalysed by beta-glucuronidase: 105271915.
5) D-Glucuronate => L-Gulonate. L-Gulonate + NADP+ <=> D-Glucuronate + NADPH + H+ (R01481, EC 1.1.1.2). Catalysed by alcohol dehydrogenase (NADP+): 105270703, 105272173.
6) L-Gulonate => L-Gulono-1,4-lactone. L-Gulono-1,4-lactone + H2O <=> L-Gulonate (R02933, EC 3.1.1.17). Catalysed by gluconolactonase: 105268434, 105268456.
7) L-Gulono-1,4-lactone => Ascorbate. Reaction R03184 then R00647 or R10053. No gene is listed for this step.

[De novo pyrimidine biosynthesis, glutamine (+ PRPP) => UMP (module M00051, partly present)]
1) L-Glutamine => Carbamoyl phosphate. 2 ATP + L-Glutamine + HCO3- + H2O <=> 2 ADP + Orthophosphate + L-Glutamate + Carbamoyl phosphate (R00575, EC 6.3.5.5). Catalysed by carbamoyl-phosphate synthase / aspartate carbamoyltransferase / dihydroorotase: rudimentary (105270378).
2) Carbamoyl phosphate => N-Carbamoyl-L-aspartate. Carbamoyl phosphate + L-Aspartate <=> Orthophosphate + N-Carbamoyl-L-aspartate (R01397, EC 2.1.3.2). Catalysed by carbamoyl-phosphate synthase / aspartate carbamoyltransferase / dihydroorotase: rudimentary.
3) N-Carbamoyl-L-aspartate => (S)-Dihydroorotate. (S)-Dihydroorotate + H2O <=> N-Carbamoyl-L-aspartate (R01993, EC 3.5.2.3). Catalysed by carbamoyl-phosphate synthase / aspartate carbamoyltransferase / dihydroorotase: rudimentary.
4) (S)-Dihydroorotate => Orotate. (S)-Dihydroorotate + Quinone <=> Orotate + Hydroquinone (R01868, EC 1.3.5.2). Catalysed by dihydroorotate dehydrogenase: Dhod (105270453).
5) Orotate + 5-Phospho-alpha-D-ribose 1-diphosphate => Orotidine 5'-phosphate. Orotidine 5'-phosphate + Diphosphate <=> Orotate + 5-Phospho-alpha-D-ribose 1-diphosphate (R01870, EC 2.4.2.10). Catalysed by uridine monophosphate synthetase: r-l (105273943).
6) Orotidine 5'-phosphate => UMP. Orotidine 5'-phosphate <=> UMP + CO2 (R00965, EC 4.1.1.23). Catalysed by uridine monophosphate synthetase: r-l.

[Heme biosynthesis, bacteria, glutamyl-tRNA => coproporphyrin III => heme (module M00926, partly present)]
1) L-Glutamyl-tRNA(Glu) => (S)-4-Amino-5-oxopentanoate. Reaction R04109. No gene is listed for this step.
2) (S)-4-Amino-5-oxopentanoate => 5-Aminolevulinate. Reaction R02272. No gene is listed for this step.
3) 5-Aminolevulinate => Porphobilinogen. Reaction R00036. No gene is listed for this step.
4) Porphobilinogen => Hydroxymethylbilane. Reaction R00084 (l(3)02640), as in step 5 of module M00121.
5) Hydroxymethylbilane => Uroporphyrinogen III. Reaction R03165 (Uros1), as in step 6 of module M00121.
6) Uroporphyrinogen III => Coproporphyrinogen III. Reaction R03197 (Urod), as in step 7 of module M00121.
7) Coproporphyrinogen III => Coproporphyrin III. Coproporphyrinogen III + 3 Oxygen <=> Coproporphyrin III + 3 Hydrogen peroxide (R04178, EC 1.3.3.15). Catalysed by protoporphyrinogen/coproporphyrinogen III oxidase: Ppox.
8) Coproporphyrin III => Fe-coproporphyrin III. Fe-coproporphyrin III + 2 H+ <=> Coproporphyrin III + Fe2+ (R11329, EC 4.99.1.9). Catalysed by protoporphyrin/coproporphyrin ferrochelatase: FeCH.
9) Fe-coproporphyrin III => Heme. Reaction R11522. No gene is listed for this step.

[Lipoic acid biosynthesis, plants and bacteria, octanoyl-ACP => dihydrolipoyl-E2/H (module M00881, partly present)]
1) Octanoyl-[acp] => [Lipoyl-carrier protein E2]-N6-octanoyl-L-lysine. Octanoyl-[acp] + Lipoyl-carrier protein E2 <=> [Lipoyl-carrier protein E2]-N6-octanoyl-L-lysine + Acyl-carrier protein (R12427, EC 2.3.1.181). Catalysed by lipoyltransferase 1: Lipt1.
2) [Lipoyl-carrier protein E2]-N6-octanoyl-L-lysine => Enzyme N6-(dihydrolipoyl)lysine. [Lipoyl-carrier protein E2]-N6-octanoyl-L-lysine + [Fe-S] cluster scaffold protein carrying a [4Fe-4S]2+ cluster + 2 S-Adenosyl-L-methionine + 2 Reduced [2Fe-2S] ferredoxin + 8 H+ <=> Enzyme N6-(dihydrolipoyl)lysine + [Fe-S] cluster scaffold protein + 2 Hydrogen sulfide + 4 Fe2+ + 2 L-Methionine + 2 5'-Deoxyadenosine + 2 Oxidized [2Fe-2S] ferredoxin (R12423, EC 2.8.1.8). Catalysed by lipoyl synthase: Las.
3) From the substrate of step 1: Octanoyl-[acp] => [Glycine cleavage system H]-N6-octanoyl-L-lysine. Reaction R12428 (Lipt2), as in step 1 of module M00883.
4) [Glycine cleavage system H]-N6-octanoyl-L-lysine => Dihydrolipoylprotein. Reaction R12424 (Las), as in step 2 of module M00883.

[Further reactions]
* Malonyl-[acp] methyl ester => 3-Ketoglutaryl-[acp] methyl ester. Malonyl-[acp] methyl ester + Malonyl-[acyl-carrier protein] <=> 3-Ketoglutaryl-[acp] methyl ester + CO2 + Acyl-carrier protein (R10115, EC 2.3.1.179). Catalysed by 3-oxoacyl-[acyl-carrier-protein] synthase II: 105263020.
* Glutaryl-[acp] methyl ester => 3-Ketopimeloyl-[acp] methyl ester. Glutaryl-[acp] methyl ester + Malonyl-[acyl-carrier protein] <=> 3-Ketopimeloyl-[acp] methyl ester + CO2 + Acyl-carrier protein (R10119, EC 2.3.1.179). Catalysed by 3-oxoacyl-[acyl-carrier-protein] synthase II: 105263020.
* Riboflavin => FMN. ATP + Riboflavin <=> ADP + FMN (R00549, EC 2.7.1.26). Catalysed by riboflavin kinase: Rfk (105267489).
* FMN => FAD. ATP + FMN <=> Diphosphate + FAD (R00161, EC 2.7.7.2). Catalysed by FAD synthetase: 105266943, 105268237.
* Cob(II)yrinate a,c diamide => Adenosyl cobyrinate a,c diamide. 2 ATP + 2 Cob(II)yrinate a,c diamide + [Reduced NADPH---hemoprotein reductase] <=> 2 Triphosphate + 2 Adenosyl cobyrinate a,c diamide + [Oxidized NADPH---hemoprotein reductase] (R12184, EC 2.5.1.17). Catalysed by cob(I)alamin adenosyltransferase: 105263003.
* L-Tryptophan => L-Formylkynurenine. L-Tryptophan + Oxygen <=> L-Formylkynurenine (R00678, EC 1.13.11.11). Catalysed by tryptophan 2,3-dioxygenase: vermilion (105269884).
* L-Formylkynurenine => L-Kynurenine. L-Formylkynurenine + H2O <=> Formate + L-Kynurenine (R01959, EC 3.5.1.9). Catalysed by arylformamidase: KFase (105273391).
* L-Kynurenine => 3-Hydroxy-L-kynurenine. L-Kynurenine + Oxygen + NADPH + H+ <=> 3-Hydroxy-L-kynurenine + NADP+ + H2O (R01960, EC 1.14.13.9). Catalysed by kynurenine 3-monooxygenase: cn (105271758).
* Deamino-NAD+ => NAD+. ATP + Deamino-NAD+ + L-Glutamine + H2O <=> AMP + Diphosphate + NAD+ + L-Glutamate (R00257, EC 6.3.5.1). Catalysed by NAD+ synthase (glutamine-hydrolysing): Nadsyn (105264024).
* D-Fructose 6-phosphate => D-Mannose 6-phosphate. D-Mannose 6-phosphate <=> D-Fructose 6-phosphate (R00772, EC 5.3.1.8). Catalysed by mannose-6-phosphate isomerase: 105267160, 105273047.
* D-Mannose 6-phosphate <=> D-Mannose 1-phosphate (R01818, EC 5.4.2.8). Catalysed by phosphomannomutase: Pmm2 (105273629).
* D-Mannose 1-phosphate => GDP-mannose. GTP + D-Mannose 1-phosphate <=> Diphosphate + GDP-mannose (R00885, EC 2.7.7.13). Catalysed by mannose-1-phosphate guanylyltransferase: Gmppb (105266821), Gmppa (105272365).
* Glycine => 5-Aminolevulinate. Succinyl-CoA + Glycine <=> 5-Aminolevulinate + CoA + CO2 (R00830, EC 2.3.1.37). Catalysed by 5-aminolevulinate synthase: Alas (105272197).
* Dihydropteroate => Dihydrofolate. ATP + Dihydropteroate + L-Glutamate <=> ADP + Orthophosphate + Dihydrofolate (R02237, EC 6.3.2.17). Catalysed by folylpolyglutamate synthase: Fpgs1 (105267395).
* Dihydrofolate <=> Tetrahydrofolate. Tetrahydrofolate + NAD+ <=> Dihydrofolate + NADH + H+ (R00936, EC 1.5.1.3). Catalysed by dihydrofolate reductase: Dhfr (105271038).
* Dihydrofolate <=> Tetrahydrofolate. Tetrahydrofolate + NADP+ <=> Dihydrofolate + NADPH + H+ (R00939, EC 1.5.1.3). Catalysed by dihydrofolate reductase: Dhfr.
* 2-Oxo-3-hydroxy-4-phosphobutanoate <=> O-Phospho-4-hydroxy-L-threonine. O-Phospho-4-hydroxy-L-threonine + 2-Oxoglutarate <=> 2-Oxo-3-hydroxy-4-phosphobutanoate + L-Glutamate (R05085, EC 2.6.1.52). Catalysed by phosphoserine aminotransferase: 105268113.
* Pyridoxine phosphate => Pyridoxal phosphate. Pyridoxine phosphate + Oxygen <=> Hydrogen peroxide + Pyridoxal phosphate (R00278, EC 1.4.3.5). Catalysed by pyridoxamine 5'-phosphate oxidase: 105265200, 105270375.
* Thiamin monophosphate => Thiamine. Thiamin monophosphate + H2O <=> Thiamine + Orthophosphate (R02135, EC 3.1.3.1). Catalysed by alkaline phosphatase: 105265169, Alp12 (105265711), 105266334, 105268466.
* Thiamine => Thiamin diphosphate. ATP + Thiamine <=> AMP + Thiamin diphosphate (R00619, EC 2.7.6.2). Catalysed by thiamine pyrophosphokinase: 105267176.
* L-Valine <=> 3-Methyl-2-oxobutanoic acid. L-Valine + 2-Oxoglutarate <=> 3-Methyl-2-oxobutanoic acid + L-Glutamate (R01214, EC 2.6.1.42). Catalysed by branched-chain amino acid aminotransferase: Bcat (105264940).
* 3-Aminopropanal => beta-Alanine. 3-Aminopropanal + NAD+ + H2O <=> beta-Alanine + NADH + H+ (R00904, EC 1.2.1.3). Catalysed by aldehyde dehydrogenase (NAD+): 105266406, 105267149, Aldh (105272372).
* 7,8-Dihydroneopterin 3'-triphosphate => 7,8-Dihydroneopterin. 7,8-Dihydroneopterin 3'-triphosphate + 3 H2O <=> 7,8-Dihydroneopterin + 3 Orthophosphate (R04620, EC 3.1.3.1). Catalysed by alkaline phosphatase: 105265169, Alp12, 105266334, 105268466.
* Phylloquinol => Vitamin K1 epoxide. Gla protein + Vitamin K1 epoxide + H2O <=> Gla protein precursor + Phylloquinol + CO2 + Oxygen (R05144, EC 4.1.1.90). Catalysed by vitamin K-dependent gamma-carboxylase: GC (105266142).
* Vitamin K1 epoxide => Phylloquinone. Phylloquinone + Oxidized dithiothreitol + H2O <=> Vitamin K1 epoxide + Dithiothreitol (R03511, EC 1.17.4.4). Catalysed by vitamin-K-epoxide reductase (warfarin-sensitive): Vkor (105264909).
* Heme => Heme O. Heme + H2O + trans,trans-Farnesyl diphosphate <=> Heme O + Diphosphate (R07411, EC 2.5.1.141). Catalysed by heme o synthase: Cox10 (105269815).
* Heme O => Heme A. Heme O + H2O + 2 Acceptor <=> Heme A + 2 Reduced acceptor (R07412, EC 1.17.99.9). Catalysed by heme a synthase: 105266435.
* GTP => 7,8-Dihydroneopterin 3'-triphosphate. GTP + H2O <=> 7,8-Dihydroneopterin 3'-triphosphate + Formate (R00424, EC 3.5.4.16). Catalysed by GTP cyclohydrolase IA: Pu (105272217).
* 7,8-Dihydroneopterin 3'-triphosphate => 6-Pyruvoyltetrahydropterin. 7,8-Dihydroneopterin 3'-triphosphate <=> 6-Pyruvoyltetrahydropterin + Triphosphate (R04286, EC 4.2.3.12). Catalysed by 6-pyruvoyltetrahydropterin/6-carboxytetrahydropterin synthase: purple (105264588).
* 6-Pyruvoyltetrahydropterin => Tetrahydrobiopterin. Tetrahydrobiopterin + 2 NADP+ <=> 6-Pyruvoyltetrahydropterin + 2 NADPH + 2 H+ (R08208, EC 1.1.1.153). Catalysed by sepiapterin reductase: 105263361, 105263365.
* Menaquinol => 2,3-Epoxymenaquinone. 2,3-Epoxymenaquinone + Gla protein + H2O <=> Menaquinol + Gla protein precursor + CO2 + Oxygen (R09991, EC 4.1.1.90). Catalysed by vitamin K-dependent gamma-carboxylase: GC.
* 2,3-Epoxymenaquinone => Menaquinone. 2,3-Epoxymenaquinone + Dithiothreitol <=> Menaquinone + Oxidized dithiothreitol + H2O (R09992, EC 1.17.4.4). Catalysed by vitamin-K-epoxide reductase (warfarin-sensitive): Vkor.
* NAD+ => NADP+. ATP + NAD+ <=> ADP + NADP+ (R00104, EC 2.7.1.23). Catalysed by NAD+ kinase: 105263126, Nadk2 (105269569).
* Dihydrofolate <=> Folate. Dihydrofolate + NAD+ <=> Folate + NADH + H+ (R02235, EC 1.5.1.3). Catalysed by dihydrofolate reductase: Dhfr.
* Folate => Tetrahydrofolate. Tetrahydrofolate + 2 NAD+ <=> Folate + 2 NADH + 2 H+ (R00937, EC 1.5.1.3). Catalysed by dihydrofolate reductase: Dhfr.
* Tetrahydrofolate <=> THF-L-glutamate. ATP + Tetrahydrofolate + L-Glutamate <=> ADP + Orthophosphate + THF-L-glutamate (R00942, EC 6.3.2.17). Catalysed by folylpolyglutamate synthase: Fpgs1.
* Folate => Tetrahydrofolate. Tetrahydrofolate + 2 NADP+ <=> Folate + 2 NADPH + 2 H+ (R00940, EC 1.5.1.3). Catalysed by dihydrofolate reductase: Dhfr.
* Dihydrofolate <=> Folate. Dihydrofolate + NADP+ <=> Folate + NADPH + H+ (R02236, EC 1.5.1.3). Catalysed by dihydrofolate reductase: Dhfr.
* Enzyme N6-(dihydrolipoyl)lysine <=> Enzyme N6-(lipoyl)lysine. Enzyme N6-(dihydrolipoyl)lysine + NAD+ <=> Enzyme N6-(lipoyl)lysine + NADH + H+ (R07618, EC 1.8.1.4). Catalysed by dihydrolipoyl dehydrogenase: 105269149.
* Pyridoxal <=> Pyridoxal phosphate. Pyridoxal phosphate + H2O <=> Pyridoxal + Orthophosphate (R00173, EC 3.1.3.74). Catalysed by pyridoxal phosphate phosphatase PHOSPHO2: 105269716.
* Pyridoxal <=> Pyridoxal phosphate. ATP + Pyridoxal <=> ADP + Pyridoxal phosphate (R00174, EC 2.7.1.35). Catalysed by pyridoxine kinase: Pdxk (105264891).
* L-Methionine => S-Adenosyl-L-methionine. Orthophosphate + Diphosphate + S-Adenosyl-L-methionine <=> ATP + L-Methionine + H2O (R00177, EC 2.5.1.6). Catalysed by S-adenosylmethionine synthetase: Sam-S (105263847).
* Nicotinate => Nicotinate D-ribonucleotide. Nicotinate D-ribonucleotide + Diphosphate + ADP + Orthophosphate <=> Nicotinate + 5-Phospho-alpha-D-ribose 1-diphosphate + ATP + H2O + H+ (R01724, EC 6.3.4.21). Catalysed by nicotinate phosphoribosyltransferase: Naprt (105263537).
* Cob(I)alamin => Cobamide coenzyme. ATP + Cob(I)alamin <=> Triphosphate + Cobamide coenzyme (R01492, EC 2.5.1.17). Catalysed by cob(I)alamin adenosyltransferase: 105263003.
* Pyridoxine <=> Pyridoxine phosphate. ATP + Pyridoxine <=> ADP + Pyridoxine phosphate (R01909, EC 2.7.1.35). Catalysed by pyridoxine kinase: Pdxk.
* Pyridoxine <=> Pyridoxine phosphate. Pyridoxine + Orthophosphate <=> Pyridoxine phosphate + H2O (R01911, EC 3.1.3.74). Catalysed by pyridoxal phosphate phosphatase PHOSPHO2: 105269716.
* Retinol <=> Retinal. Retinol + NAD+ <=> Retinal + NADH + H+ (R02124, EC 1.1.1.105). Catalysed by all-trans-retinol dehydrogenase (NAD+): Ldsdh1 (105262919), 105265216, 105266664.
* 3-(4-Hydroxyphenyl)pyruvate => Homogentisate. 3-(4-Hydroxyphenyl)pyruvate + Oxygen <=> Homogentisate + CO2 (R02521, EC 1.13.11.27). Catalysed by 4-hydroxyphenylpyruvate dioxygenase: Hpd (105270011).
* L-Cysteine => [Enzyme]-S-sulfanylcysteine. [Enzyme]-cysteine + L-Cysteine <=> [Enzyme]-S-sulfanylcysteine + L-Alanine (R07460, EC 2.8.1.7). Catalysed by cysteine desulfurase: Nfs1 (105263433).
* Retinol <=> Retinal. Retinol + NADP+ <=> Retinal + NADPH + H+ (R08379, EC 1.1.1.300). Catalysed by retinol dehydrogenase 12: 105263806.
* 7,8-Dihydrobiopterin => Tetrahydrobiopterin. Tetrahydrobiopterin + NADP+ <=> 7,8-Dihydrobiopterin + NADPH + H+ (R11765, EC 1.5.1.3). Catalysed by dihydrofolate reductase: Dhfr.
* THF-polyglutamate <=> THF-polyglutamate. ATP + THF-polyglutamate(n) + L-Glutamate <=> ADP + Orthophosphate + THF-polyglutamate(n+1) (R04241, EC 6.3.2.17). Catalysed by folylpolyglutamate synthase: Fpgs1.
* THF-polyglutamate => Tetrahydrofolate. THF-polyglutamate + (n-1) H2O <=> Tetrahydrofolate + (n-1) L-Glutamate (R04242, EC 3.4.19.9). Catalysed by gamma-glutamyl hydrolase: 105267568, 105270830.

[Modules complete in this genome]
* Adenine ribonucleotide biosynthesis, IMP => ADP,ATP (M00049)
* Pyrimidine ribonucleotide biosynthesis, UMP => UDP/UTP,CDP/CTP (M00052)
* C1-unit interconversion, eukaryotes (M00141)
* Glutathione biosynthesis, glutamate => glutathione (M00118)
* Coenzyme A biosynthesis, pantothenate => CoA (M00120)
* Tetrahydrobiopterin biosynthesis, GTP => BH4 (M00842)
* Lipoic acid biosynthesis, eukaryotes, octanoyl-ACP => dihydrolipoyl-H (M00882)
* Lipoic acid biosynthesis, animals and bacteria, octanoyl-ACP => dihydrolipoyl-H => dihydrolipoyl-E2 (M00883)
* Molybdenum cofactor biosynthesis, GTP => molybdenum cofactor (M00880)
